BiGGr 562_54940: Folate Metabolism
Organism: Escherichia coli (genome 562.54940)
7 reactions and 8 genes.
The model file names no subsystems; reactions are grouped by the subsystem or pathway that their identifiers have in BiGG, VMH, KEGG or MetaCyc, so a group may be only a fragment of its pathway.

- (Z)-1,2-ethenediol + H2O + NAD(1-) → glycolate + 2 hydron + NADH(2-) in the cytosol. Glycolaldehyde dehydrogenase (EC 1.2.1.21), encoded by FKEICJCK_01393.
- H2O + (6R)-5,10-methenyltetrahydrofolate ⇌ (6R)-10-formyltetrahydrofolate(2-) + hydron in the cytosol. methenyltetrahydrofolate cyclohydrolase (EC 1.5.1.15, 3.5.4.9), encoded by FKEICJCK_00500.
- (6R)-10-formyltetrahydrofolate(2-) + H2O → formate + hydron + (6S)-5,6,7,8-tetrahydrofolate(2-) in the cytosol. formyltetrahydrofolate deformylase (EC 3.5.1.10), encoded by FKEICJCK_01206.
- ATP(4-) + formate + (6S)-5,6,7,8-tetrahydrofolate(2-) → (6R)-10-formyltetrahydrofolate(2-) + ADP(3-) + phosphate in the cytosol. formate-tetrahydrofolate ligase (EC 6.3.4.3), no gene assigned.
- glycine + NAD(1-) + (6S)-5,6,7,8-tetrahydrofolate(2-) → CO2 + (6R)-5,10-methylenetetrahydrofolate(2-) + NADH(2-) + ammonium in the cytosol. Glycine Cleavage System (EC 1.4.4.2, 1.8.1.4, 2.1.2.10), encoded by FKEICJCK_02886 and FKEICJCK_02885 and FKEICJCK_00109 and FKEICJCK_02887.
- (6R)-5,10-methylenetetrahydrofolate(2-) + NADP(3-) ⇌ (6R)-5,10-methenyltetrahydrofolate + NADPH(4-) in the cytosol. methylenetetrahydrofolate dehydrogenase (NADP) (EC 1.5.1.5), encoded by FKEICJCK_00500.
- H2O + (6R)-5,10-methenyltetrahydrofolate → (6S)-5-formyltetrahydrofolate(2-) + hydron in the cytosol. Aminomethyltransferase (EC 2.1.2.10), encoded by FKEICJCK_02537.

Genes: FKEICJCK_01206, FKEICJCK_02886, FKEICJCK_02885, FKEICJCK_00109, FKEICJCK_02887, FKEICJCK_00500, FKEICJCK_01393, FKEICJCK_02537